Fatty acid degradation - Vibrio sp. BS-M-Sm-2
KEGG pathway vibr00071
Organism: Vibrio sp. BS-M-Sm-2
Derived from the reference map by orthology, which does not show that the pathway is active here.
Only part of this genome's gene assignments is listed here.
Class: Metabolism > Lipid metabolism

## beta-Oxidation (module M00087, partly present)
1) Palmitoyl-CoA => trans-Hexadec-2-enoyl-CoA. Reaction R01279.
2) trans-Hexadec-2-enoyl-CoA <=> (S)-3-Hydroxyhexadecanoyl-CoA. (S)-3-Hydroxyhexadecanoyl-CoA <=> trans-Hexadec-2-enoyl-CoA + H2O (R04738, EC 4.2.1.17). Catalysed by 3-hydroxyacyl-CoA dehydrogenase / enoyl-CoA hydratase / 3-hydroxybutyryl-CoA epimerase: fadJ (ACJ3Y0_04080).
3) (S)-3-Hydroxyhexadecanoyl-CoA <=> 3-Oxopalmitoyl-CoA. (S)-3-Hydroxyhexadecanoyl-CoA + NAD+ <=> 3-Oxopalmitoyl-CoA + NADH + H+ (R04737, EC 1.1.1.35). Catalysed by 3-hydroxyacyl-CoA dehydrogenase / enoyl-CoA hydratase / 3-hydroxybutyryl-CoA epimerase: fadJ.
4) 3-Oxopalmitoyl-CoA <=> Tetradecanoyl-CoA + Acetyl-CoA. Tetradecanoyl-CoA + Acetyl-CoA <=> CoA + 3-Oxopalmitoyl-CoA (R03991, EC 2.3.1.16). Catalysed by acetyl-CoA acyltransferase: fadI (ACJ3Y0_04085), fadA (ACJ3Y0_08350).
5) Tetradecanoyl-CoA => trans-Tetradec-2-enoyl-CoA. Reaction R03990.
6) trans-Tetradec-2-enoyl-CoA <=> (S)-3-Hydroxytetradecanoyl-CoA. (S)-3-Hydroxytetradecanoyl-CoA <=> trans-Tetradec-2-enoyl-CoA + H2O (R04740, EC 4.2.1.17). Catalysed by 3-hydroxyacyl-CoA dehydrogenase / enoyl-CoA hydratase / 3-hydroxybutyryl-CoA epimerase: fadJ.
7) (S)-3-Hydroxytetradecanoyl-CoA <=> 3-Oxotetradecanoyl-CoA. (S)-3-Hydroxytetradecanoyl-CoA + NAD+ <=> 3-Oxotetradecanoyl-CoA + NADH (R04739, EC 1.1.1.35). Catalysed by 3-hydroxyacyl-CoA dehydrogenase / enoyl-CoA hydratase / 3-hydroxybutyryl-CoA epimerase: fadJ.
8) 3-Oxotetradecanoyl-CoA <=> Lauroyl-CoA + Acetyl-CoA. Lauroyl-CoA + Acetyl-CoA <=> CoA + 3-Oxotetradecanoyl-CoA (R03858, EC 2.3.1.16). Catalysed by acetyl-CoA acyltransferase: fadI, fadA.
9) Lauroyl-CoA => 2-trans-Dodecenoyl-CoA. Reaction R03857.
10) 2-trans-Dodecenoyl-CoA <=> (S)-3-Hydroxydodecanoyl-CoA. (S)-3-Hydroxydodecanoyl-CoA <=> 2-trans-Dodecenoyl-CoA + H2O (R04170, EC 4.2.1.17). Catalysed by 3-hydroxyacyl-CoA dehydrogenase / enoyl-CoA hydratase / 3-hydroxybutyryl-CoA epimerase: fadJ.
11) (S)-3-Hydroxydodecanoyl-CoA <=> 3-Oxododecanoyl-CoA. (S)-3-Hydroxydodecanoyl-CoA + NAD+ <=> 3-Oxododecanoyl-CoA + NADH + H+ (R04741, EC 1.1.1.35). Catalysed by 3-hydroxyacyl-CoA dehydrogenase / enoyl-CoA hydratase / 3-hydroxybutyryl-CoA epimerase: fadJ.
12) 3-Oxododecanoyl-CoA <=> Decanoyl-CoA + Acetyl-CoA. Decanoyl-CoA + Acetyl-CoA <=> CoA + 3-Oxododecanoyl-CoA (R04742, EC 2.3.1.16). Catalysed by acetyl-CoA acyltransferase: fadI, fadA.
13) Decanoyl-CoA => trans-Dec-2-enoyl-CoA. Reaction R04754.
14) trans-Dec-2-enoyl-CoA <=> (S)-Hydroxydecanoyl-CoA. (S)-Hydroxydecanoyl-CoA <=> trans-Dec-2-enoyl-CoA + H2O (R04744, EC 4.2.1.17). Catalysed by 3-hydroxyacyl-CoA dehydrogenase / enoyl-CoA hydratase / 3-hydroxybutyryl-CoA epimerase: fadJ.
15) (S)-Hydroxydecanoyl-CoA <=> 3-Oxodecanoyl-CoA. Reaction R04743.
16) 3-Oxodecanoyl-CoA <=> Octanoyl-CoA + Acetyl-CoA. Octanoyl-CoA + Acetyl-CoA <=> CoA + 3-Oxodecanoyl-CoA (R03778, EC 2.3.1.16). Catalysed by acetyl-CoA acyltransferase: fadI, fadA.
17) Octanoyl-CoA => trans-Oct-2-enoyl-CoA. Reaction R03777.
18) trans-Oct-2-enoyl-CoA <=> (S)-3-Hydroxyoctanoyl-CoA. (S)-3-Hydroxyoctanoyl-CoA <=> trans-Oct-2-enoyl-CoA + H2O (R04746, EC 4.2.1.17). Catalysed by 3-hydroxyacyl-CoA dehydrogenase / enoyl-CoA hydratase / 3-hydroxybutyryl-CoA epimerase: fadJ.
19) (S)-3-Hydroxyoctanoyl-CoA <=> 3-Oxooctanoyl-CoA. (S)-3-Hydroxyoctanoyl-CoA + NAD+ <=> 3-Oxooctanoyl-CoA + NADH + H+ (R04745, EC 1.1.1.35). Catalysed by 3-hydroxyacyl-CoA dehydrogenase / enoyl-CoA hydratase / 3-hydroxybutyryl-CoA epimerase: fadJ.
20) 3-Oxooctanoyl-CoA <=> Hexanoyl-CoA + Acetyl-CoA. Hexanoyl-CoA + Acetyl-CoA <=> CoA + 3-Oxooctanoyl-CoA (R04747, EC 2.3.1.16). Catalysed by acetyl-CoA acyltransferase: fadI, fadA.
21) Hexanoyl-CoA => trans-Hex-2-enoyl-CoA. Reaction R04751.
22) trans-Hex-2-enoyl-CoA <=> (S)-Hydroxyhexanoyl-CoA. (S)-Hydroxyhexanoyl-CoA <=> trans-Hex-2-enoyl-CoA + H2O (R04749, EC 4.2.1.17). Catalysed by 3-hydroxyacyl-CoA dehydrogenase / enoyl-CoA hydratase / 3-hydroxybutyryl-CoA epimerase: fadJ.
23) (S)-Hydroxyhexanoyl-CoA <=> 3-Oxohexanoyl-CoA. (S)-Hydroxyhexanoyl-CoA + NAD+ <=> 3-Oxohexanoyl-CoA + NADH + H+ (R04748, EC 1.1.1.35). Catalysed by 3-hydroxyacyl-CoA dehydrogenase / enoyl-CoA hydratase / 3-hydroxybutyryl-CoA epimerase: fadJ.
24) 3-Oxohexanoyl-CoA <=> Butanoyl-CoA + Acetyl-CoA. Acetyl-CoA + Butanoyl-CoA <=> CoA + 3-Oxohexanoyl-CoA (R01177, EC 2.3.1.16). Catalysed by acetyl-CoA acyltransferase: fadI, fadA.
25) Butanoyl-CoA => Crotonoyl-CoA. Reaction R01175.
26) Crotonoyl-CoA <=> (S)-3-Hydroxybutanoyl-CoA. (S)-3-Hydroxybutanoyl-CoA <=> Crotonoyl-CoA + H2O (R03026, EC 4.2.1.17). Catalysed by 3-hydroxyacyl-CoA dehydrogenase / enoyl-CoA hydratase / 3-hydroxybutyryl-CoA epimerase: fadJ.
27) (S)-3-Hydroxybutanoyl-CoA <=> Acetoacetyl-CoA. (S)-3-Hydroxybutanoyl-CoA + NAD+ <=> Acetoacetyl-CoA + NADH + H+ (R01975, EC 1.1.1.35). Catalysed by 3-hydroxyacyl-CoA dehydrogenase / enoyl-CoA hydratase / 3-hydroxybutyryl-CoA epimerase: fadJ.
28) Acetoacetyl-CoA <=> Acetyl-CoA. 2 Acetyl-CoA <=> CoA + Acetoacetyl-CoA (R00238, EC 2.3.1.16). Catalysed by acetyl-CoA acyltransferase: fadI, fadA.

## Further reactions
* (S)-3-Hydroxybutanoyl-CoA <=> (R)-3-Hydroxybutanoyl-CoA (R03276, EC 5.1.2.3). Catalysed by 3-hydroxyacyl-CoA dehydrogenase / enoyl-CoA hydratase / 3-hydroxybutyryl-CoA epimerase: fadJ.
* Primary alcohol <=> Aldehyde. Primary alcohol + NAD+ <=> Aldehyde + NADH + H+ (R00623, EC 1.1.1.1). Catalysed by acetaldehyde dehydrogenase / alcohol dehydrogenase: adhE (ACJ3Y0_13560).
